One subsystem of 2702.169 (emmamglass/bacterialvaginosis_interactions), a genome-scale metabolic model of Gardnerella vaginalis: 3 reactions and 4 genes.
The model file names no subsystems; reactions are grouped by the subsystem or pathway that their identifiers have in BiGG, VMH, KEGG or MetaCyc, so a group may be only a fragment of its pathway.
Identifiers like hae:halTADL_3051 are KEGG genes, often of other species, which seem to stand in for this genome's matching genes.

- H2O + 10-Formyltetrahydrofolate <=> Formate + H+ + Tetrahydrofolate in the cytosol. Formyltetrahydrofolate Hydrolase (EC 3.5.1.10), encoded by hae:halTADL_3051.
- 2-Phosphoglycolate + H2O => Glycolate + Phosphate in the cytosol. Phosphoglycolate Phosphatase, Glyoxysomal (EC 3.1.3.18), encoded by gvh:HMPREF9231_0751 or cgy:CGLY_10085.
- 1,2-Ethanediol + NAD <=> NADH + H+ + Glycolaldehyde in the cytosol. 1,2-Ethanediol:Nad+ Oxidoreductase (EC 1.1.1.77), encoded by gvh:HMPREF9231_0868.

Genes: hae:halTADL_3051, gvh:HMPREF9231_0751, cgy:CGLY_10085, gvh:HMPREF9231_0868

Subsystem: Glyoxylate and dicarboxylate metabolism